GCF_001421965 (apachecolab/GEM-Generation-Pipeline): Transport, solvent extrusion
Organism: an organism or community that the file does not name
16 reactions and 9 genes.
The model file names no subsystems; reactions are grouped by the subsystem or pathway that their identifiers have in BiGG, VMH, KEGG or MetaCyc, so a group may be only a fragment of its pathway.

1. Ampicilin  transport out via proton antiport TtgABC system  cytoplasmexternal (APCt5)
   Ampicillin [cytosol] + H+ [periplasm] -> Ampicillin [extracellular space] + H+ [cytosol]
   Genes: (WP_056001485.1 and WP_200910899.1) or (WP_055996257.1 and WP_056003486.1 and WP_082449382.1)

2. Ampicilin  transport out via proton antiport TtgABC system  periplasmexternal (APCt6)
   Ampicillin [periplasm] + H+ [periplasm] -> Ampicillin [extracellular space] + H+ [cytosol]
   Genes: (WP_056001485.1 and WP_200910899.1) or (WP_055996257.1 and WP_056003486.1 and WP_082449382.1)

3. Chloramphenicol extrusion (CMt2ex)
   Chloramphenicol [cytosol] + H+ [periplasm] -> Chloramphenicol [extracellular space] + H+ [cytosol]
   Genes: (WP_056001485.1 and WP_200910899.1) or (WP_055996257.1 and WP_056003486.1 and WP_082449382.1)

4. Formaldehyde extrusion pump (FALDep)
   Formaldehyde [cytosol] + H+ [periplasm] -> Formaldehyde [extracellular space] + H+ [cytosol]
   Genes: WP_055998075.1 and WP_056001123.1

5. Formaldehyde extrusion  pp (FALDtpp2)
   Formaldehyde [cytosol] + H+ [periplasm] -> Formaldehyde [periplasm] + H+ [cytosol]
   Genes: WP_235531956.1

6. Indole transport out via proton antiport  cytosolexternal (INDOLEt5)
   H+ [periplasm] + Indole [cytosol] -> H+ [cytosol] + Indole [extracellular space]
   Genes: (WP_056001485.1 and WP_200910899.1) or (WP_055996257.1 and WP_056003486.1 and WP_082449382.1)

7. Indole transport out via proton antiport  periplasmexternal (INDOLEt6)
   H+ [periplasm] + Indole [periplasm] -> H+ [cytosol] + Indole [extracellular space]
   Genes: (WP_056001485.1 and WP_200910899.1) or (WP_055996257.1 and WP_056003486.1 and WP_082449382.1)

8. M xylene  transport out via proton antiport  cytosolexternal (MXYLt5)
   H+ [periplasm] + M-Xylene [cytosol] -> H+ [cytosol] + M-Xylene [extracellular space]
   Genes: (WP_056001485.1 and WP_200910899.1) or (WP_055996257.1 and WP_056003486.1 and WP_082449382.1)

9. M xylene transport out via proton antiport  periplasmexternal (MXYLt6)
   H+ [periplasm] + M-Xylene [periplasm] -> H+ [cytosol] + M-Xylene [extracellular space]
   Genes: (WP_056001485.1 and WP_200910899.1) or (WP_055996257.1 and WP_056003486.1 and WP_082449382.1)

10. P xylene  transport out via proton antiport  cytosolexternal (PXYLt5)
   H+ [periplasm] + P-methyltoluene [cytosol] -> H+ [cytosol] + P-methyltoluene [extracellular space]
   Genes: (WP_056001485.1 and WP_200910899.1) or (WP_055996257.1 and WP_056003486.1 and WP_082449382.1)

11. P xylene transport out via proton antiport  periplasmexternal (PXYLt6)
   H+ [periplasm] + P-methyltoluene [periplasm] -> H+ [cytosol] + P-methyltoluene [extracellular space]
   Genes: (WP_056001485.1 and WP_200910899.1) or (WP_055996257.1 and WP_056003486.1 and WP_082449382.1)

12. Toluene  transport out via proton antiport  cytosolexternal (TOLt5)
   H+ [periplasm] + Toluene [cytosol] -> H+ [cytosol] + Toluene [extracellular space]
   Genes: (WP_056001485.1 and WP_200910899.1) or (WP_055996257.1 and WP_056003486.1 and WP_082449382.1)

13. Toluene  transport out via proton antiport  cytosolperiplasm (TOLt7)
   H+ [periplasm] + Toluene [cytosol] -> H+ [cytosol] + Toluene [periplasm]
   Genes: WP_082449784.1

14. Toluene transport out via proton antiport  periplasmexternal (TOLt6)
   H+ [periplasm] + Toluene [periplasm] -> H+ [cytosol] + Toluene [extracellular space]
   Genes: (WP_056001485.1 and WP_200910899.1) or (WP_055996257.1 and WP_056003486.1 and WP_082449382.1)

15. Tetracycline transport via TtgABC  system (TTRCYCt5)
   H+ [periplasm] + Tetracycline [cytosol] -> H+ [cytosol] + Tetracycline [extracellular space]
   Genes: (WP_056001485.1 and WP_200910899.1) or (WP_055996257.1 and WP_056003486.1 and WP_082449382.1)

16. Tetracycline Efflux  MSF (TTRCYCt7pp)
   H+ [periplasm] + Tetracycline [cytosol] -> H+ [cytosol] + Tetracycline [periplasm]
   Genes: WP_082449784.1